# Cardiolipin Biosynthesis CL(22:5(7Z,10Z,13Z,16Z,19Z)/14:0/18:2(9Z,12Z)/16:0) (SMP0229811)

Organism: Homo sapiens
Category: Metabolite Pathway / Metabolic

## Summary
Cardiolipin (CL) is an important component of the inner mitochondrial membrane where it constitutes about 20% of the total lipid composition. It is essential for the optimal function of numerous enzymes that are involved in mitochondrial energy metabolism (Wikipedia). Cardiolipin biosynthesis occurs mainly in the mitochondria, but there also exists an alternative synthesis route for CDP-diacylglycerol that takes place in the endoplasmic reticulum. This second route may supplement this pathway. All membrane-localized enzymes are coloured dark green in the image. First, dihydroxyacetone phosphate (or glycerone phosphate) from glycolysis is used by the cytosolic enzyme glycerol-3-phosphate dehydrogenase [NAD(+)] to synthesize sn-glycerol 3-phosphate. Second, the mitochondrial outer membrane enzyme glycerol-3-phosphate acyltransferase esterifies an acyl-group to the sn-1 position of sn-glycerol 3-phosphate to form 1-acyl-sn-glycerol 3-phosphate (lysophosphatidic acid or LPA). Third, the enzyme 1-acyl-sn-glycerol-3-phosphate acyltransferase converts LPA into phosphatidic acid (PA or 1,2-diacyl-sn-glycerol 3-phosphate) by esterifying an acyl-group to the sn-2 position of the glycerol backbone. PA is then transferred to the inner mitochondrial membrane to continue cardiolipin synthesis. Fourth, magnesium-dependent phosphatidate cytidylyltransferase catalyzes the conversion of PA into CDP-diacylglycerol. Fifth, CDP-diacylglycerol--glycerol-3-phosphate 3-phosphatidyltransferase synthesizes phosphatidylglycerophosphate (PGP). Sixth, phosphatidylglycerophosphatase and protein-tyrosine phosphatase dephosphorylates PGP to form phosphatidylglycerol (PG). Last, cardiolipin synthase catalyzes the synthesis of cardiolipin by transferring a phosphatidyl group from a second CDP-diacylglycerol to PG. It requires a divalent metal cation cofactor.

## Reactions among these elements
1. Dihydroxyacetone phosphate + NADH => Glycerol 3-phosphate + NAD; enzyme: Glycerol-3-phosphate dehydrogenase [NAD(+)], cytoplasmic (GPD1)
2. Clupanodonoyl-CoA + Glycerol 3-phosphate => Coenzyme A + LysoPA(22:5(7Z,10Z,13Z,16Z,19Z)/0:0); enzyme: Glycerol-3-phosphate acyltransferase (GPAM)

## Proteins
Glycerol-3-phosphate dehydrogenase [NAD(+)], cytoplasmic (GPD1, P21695); 1-Acyl-sn-glycerol-3-phosphate acyltransferase epsilon (AGPAT5, Q9NUQ2); Phosphatidate cytidylyltransferase 2 (CDS2, O95674); CDP-diacylglycerol--glycerol-3-phosphate 3-phosphatidyltransferase, mitochondrial (PGS1, Q32NB8); Phosphatidylglycerophosphatase and protein-tyrosine phosphatase 1 (PTPMT1, Q8WUK0); Cardiolipin synthase (CRLS1, Q9UJA2); Glycerol-3-phosphate acyltransferase

## Genes in the diagram
GPAM

## Metabolites
CDP-DG(18:2(9Z,12Z)/16:0); Clupanodonoyl-CoA; Coenzyme A; Cytidine monophosphate; Cytidine triphosphate; Dihydroxyacetone phosphate; Glycerol 3-phosphate; Hydrogen Ion; LysoPA(22:5(7Z,10Z,13Z,16Z,19Z)/0:0); NAD; NADH; PA(22:5(7Z,10Z,13Z,16Z,19Z)/14:0); PG(16:0/16:0); Phosphate; Pyrophosphate; Tetradecanoyl-CoA ; Water

## References
PMID 16678169, PMID 21173190, PMID 22409430, PMID 16460752, PMID 24549054, PMID 7772607, PMID 14702039, PMID 17974005